1316411.3 (emmamglass/Bacterial_Pathogens_GENRE_Database): Metabolism of xenobiotics by cytochrome P450
Organism: Streptococcus sp. HSISS2
21 reactions and 7 genes.
The model file names no subsystems; reactions are grouped by the subsystem or pathway that their identifiers have in BiGG, VMH, KEGG or MetaCyc, so a group may be only a fragment of its pathway.
Gene identifiers with a prefix, such as pkb:B4V02_20495, appear to be sequence matches in KEGG and can belong to other species.

1. 1,2-Dihydronaphthalene-1,2-diol dehydrogenase, EC 1.3.1.20
   1,2-Dihydronaphthalene-1,2-diol + NADP -> 1,2-Naphthalenediol + NADPH + H+  (cytosol)
   Genes: pkb:B4V02_20495

2. Trichloroethanol:NAD+ oxidoreductase, EC 1.1.1.1
   Chloral hydrate + NADH + H+ <-> Trichloroethanol + H2O + NAD  (cytosol)
   Genes: lfu:HR49_11570 or ssah:HSISS4_01053 or stl:stu0936 or stc:str0936

3. glutathione-S-transferase, EC 2.5.1.18
   2,3-Epoxyaflatoxin B1 + GSH <-> Aflatoxin B1exo-8,9-epoxide-GSH  (cytosol)
   Genes: sjp:SJA_C1-19860 or sar:SAR0971

4. 1,1-Dichloroethylene-Epoxide:Glutathione S-(Chloroepoxyethyl)Transferase [2-(S-Glutathionyl)Acetyl-Chloride-Forming], EC 2.5.1.18
   2,2-Dichlorooxirane + GSH <-> 2-(S-Glutathionyl)acetyl chloride + H+ + Cl-  (cytosol)
   Genes: sjp:SJA_C1-19860 or sar:SAR0971

5. Trichloroethene:Glutathione S-(1,2-Dichlorovinyl)Transferase, EC 2.5.1.18
   TCE + GSH <-> DCVG + H+ + Cl-  (cytosol)
   Genes: sjp:SJA_C1-19860 or sar:SAR0971

6. 2-(S-Glutathionyl)Acetyl-Chloride:Glutathione 2-(S-Glutathionyl)Acetyltransferase, EC 2.5.1.18
   GSH + 2-(S-Glutathionyl)acetyl chloride <-> 2-(S-Glutathionyl)acetyl glutathione + H+ + Cl-  (cytosol)
   Genes: sjp:SJA_C1-19860 or sar:SAR0971

7. Chloroacetyl-Chloride:Glutathione S-Chloroacetyltransferase, EC 2.5.1.18
   Chloroacetyl chloride + GSH <-> S-(2-Chloroacetyl)glutathione + H+ + Cl-  (cytosol)
   Genes: sjp:SJA_C1-19860 or sar:SAR0971

8. 1-Nitro-5-Hydroxy-6-Glutathionyl-5,6-Dihydronaphthalene Glutathione-Lyase (Epoxide-Forming), EC 2.5.1.18
   1-Nitronaphthalene-5,6-oxide + GSH <-> 1-Nitro-5-hydroxy-6-glutathionyl-5,6-dihydronaphthalene  (cytosol)
   Genes: sjp:SJA_C1-19860 or sar:SAR0971

9. 1-Nitro-7-Hydroxy-8-Glutathionyl-7,8-Dihydronaphthalene Glutathione-Lyase (Epoxide-Forming), EC 2.5.1.18
   1-Nitronaphthalene-7,8-oxide + GSH <-> 1-Nitro-7-hydroxy-8-glutathionyl-7,8-dihydronaphthalene  (cytosol)
   Genes: sjp:SJA_C1-19860 or sar:SAR0971

10. 2,3-Dihydro-2-S-Glutathionyl-3-Hydroxy Bromobenzene Glutathione-Lyase (Epoxide-Forming), EC 2.5.1.18
   Bromobenzene-2,3-oxide + GSH <-> 2,3-Dihydro-2-S-glutathionyl-3-hydroxy bromobenzene  (cytosol)
   Genes: sjp:SJA_C1-19860 or sar:SAR0971

11. 7,8-dihydro-7-hydroxy-8-S-glutathionyl-benzo[a]pyrene hydrolase, EC 2.5.1.18
   Benzo[a]pyrene-cis-7,8-dihydrodiol + GSH <-> 7,8-Dihydro-7-hydroxy-8-S-glutathionyl-benzo[a]pyrene + H2O  (cytosol)
   Genes: sjp:SJA_C1-19860 or sar:SAR0971

12. (1S)-Hydroxy-(2S)-Glutathionyl-1,2-Dihydronaphthalene Glutathione-Lyase (Epoxide-Forming), EC 2.5.1.18
   (1S,2R)-Naphthalene epoxide + GSH <-> (1S)-Hydroxy-(2S)-glutathionyl-1,2-dihydronaphthalene  (cytosol)
   Genes: sjp:SJA_C1-19860 or sar:SAR0971

13. S-(2,2-Dichloro-1-Hydroxy)Ethyl-Glutathione 2,2-Dichloroacetaldehyde-Lyase (Glutathione-Forming), EC 2.5.1.18
   2,2-Dichloroacetaldehyde + GSH <-> S-(2,2-Dichloro-1-hydroxy)ethyl glutathione  (cytosol)
   Genes: sjp:SJA_C1-19860 or sar:SAR0971

14. 4,5-Dihydro-4-Hydroxy-5-S-Glutathionyl-Benzo[A]Pyrene Glutathione-Lyase (Epoxide-Forming), EC 2.5.1.18
   Benzo[a]pyrene-4,5-oxide + GSH <-> 4,5-Dihydro-4-hydroxy-5-S-glutathionyl-benzo[a]pyrene  (cytosol)
   Genes: sjp:SJA_C1-19860 or sar:SAR0971

15. 2-Bromoacetaldehyde:Glutathione S-(Formylmethyl)Transferase, EC 2.5.1.18
   2-Bromoacetaldehyde + GSH <-> HBr + S-(Formylmethyl)glutathione + H+  (cytosol)
   Genes: sjp:SJA_C1-19860 or sar:SAR0971

16. 1,2-Dibromoethane:Glutathione Ethylenetransferase, EC 2.5.1.18
   1,2-Dibromoethane + GSH <-> Glutathione episulfonium ion + H+ + 2 HBr  (cytosol)
   Genes: sjp:SJA_C1-19860 or sar:SAR0971

17. (1R)-Glutathionyl-(2R)-Hydroxy-1,2-Dihydronaphthalene Glutathione-Lyase (Epoxide-Forming), EC 2.5.1.18
   GSH + (1S,2R)-Naphthalene epoxide <-> (1R)-Glutathionyl-(2R)-hydroxy-1,2-dihydronaphthalene  (cytosol)
   Genes: sjp:SJA_C1-19860 or sar:SAR0971

18. 3,4-Dihydro-3-Hydroxy-4-S-Glutathionyl Bromobenzene Glutathione-Lyase (Epoxide-Forming), EC 2.5.1.18
   Bromobenzene-3,4-oxide + GSH <-> 3,4-Dihydro-3-hydroxy-4-S-glutathionyl bromobenzene  (cytosol)
   Genes: sjp:SJA_C1-19860 or sar:SAR0971

19. 1-Nitro-5-Glutathionyl-6-Hydroxy-5,6-Dihydronaphthalene Glutathione-Lyase (Epoxide-Forming), EC 2.5.1.18
   GSH + 1-Nitronaphthalene-5,6-oxide <-> 1-Nitro-5-glutathionyl-6-hydroxy-5,6-dihydronaphthalene  (cytosol)
   Genes: sjp:SJA_C1-19860 or sar:SAR0971

20. (1R)-Hydroxy-(2R)-Glutathionyl-1,2-Dihydronaphthalene Glutathione-Lyase (Epoxide-Forming), EC 2.5.1.18
   (1R,2S)-Naphthalene epoxide + GSH <-> (1R)-Hydroxy-(2R)-glutathionyl-1,2-dihydronaphthalene  (cytosol)
   Genes: sjp:SJA_C1-19860 or sar:SAR0971

21. 1-Nitro-7-Glutathionyl-8-Hydroxy-7,8-Dihydronaphthalene Glutathione-Lyase (Epoxide-Forming), EC 2.5.1.18
   GSH + 1-Nitronaphthalene-7,8-oxide <-> 1-Nitro-7-glutathionyl-8-hydroxy-7,8-dihydronaphthalene  (cytosol)
   Genes: sjp:SJA_C1-19860 or sar:SAR0971

Genes: pkb:B4V02_20495, lfu:HR49_11570, ssah:HSISS4_01053, stl:stu0936, stc:str0936, sjp:SJA_C1-19860, sar:SAR0971